Path2Models BMID000000141472: Aflatoxin biosynthesis
Organism: Listeria monocytogenes serotype 4a (strain HCC23)
1 reaction and 4 genes.
The model assigns no subsystems; reactions are grouped by the KEGG pathway of their KEGG reaction, so a group may be only a fragment of its pathway. Arrows are two-way because the pipeline did not curate directions.

1. Acetyl-CoA:carbon-dioxide ligase (ADP-forming) (MNXR358_i), EC 6.4.1.2
   H(+) + malonyl-CoA(5-) + ADP + phosphate <=> acetyl-CoA(4-) + ATP + bicarbonate  (intracellular)
   Genes: LMHCC_0995 or LMHCC_0996 or LMHCC_1214 or LMHCC_1215
   KEGG R00742